One subsystem of Generated by homology with MetaCyc database (JunGeng/Microbiota-D3), a genome-scale metabolic model of Megasphaera elsdenii: 3 reactions and 2 genes.

- ATP + L-glutamine + UTP + H2O → ADP + CTP + L-glutamate + 2 H+ + phosphate in the system. CTP synthetase;CTP synthase (EC 6.3.4.2), encoded by WP_014015126.1.
- CMP + H2O → cytidine + phosphate in the system. CMP phosphatase (EC 3.1.3.91, 3.1.3.5), encoded by WP_054335988.1.
- UMP + H2O → phosphate + uridine in the system. UMP phosphatase (EC 3.1.3.5), encoded by WP_054335988.1.

Genes: WP_014015126.1, WP_054335988.1

Subsystem: UTP and CTP dephosphorylation I